One subsystem of Path2Models BMID000000142301, a genome-scale metabolic model of Treponema pallidum subsp. pallidum str. Mexico A: 7 reactions and 6 genes.
The model assigns no subsystems; reactions are grouped by the KEGG pathway of their KEGG reaction, so a group may be only a fragment of its pathway. Arrows are two-way because the pipeline did not curate directions.

1. sn-Glycero-3-phosphoethanolamine glycerophosphohydrolase, EC 3.1.4.2, 3.1.4.46
   H2O + sn-glycero-3-phosphoethanolamine zwitterion <=> H(+) + ethanolamine + sn-glycerol 3-phosphate(2-)  (intracellular)
   Genes: TPAMA_0257

2. sn-Glycerol-3-phosphate:NAD+ 2-oxidoreductase, EC 1.1.1.261, 1.1.1.8, 1.1.1.94
   H(+) + NADH(2-) + glycerone phosphate <=> sn-glycerol 3-phosphate(2-) + NAD(+)  (intracellular)
   Genes: TPAMA_1009

3. sn-Glycerol-3-phosphate:NADP+ 2-oxidoreductase, EC 1.1.1.261, 1.1.1.94
   H(+) + NADPH + glycerone phosphate <=> NADP(+) + sn-glycerol 3-phosphate(2-)  (intracellular)
   Genes: TPAMA_1009

4. sn-Glycero-3-phosphocholine glycerophosphohydrolase, EC 3.1.4.2, 3.1.4.46
   H2O + L-alpha-glycerophosphocholine <=> H(+) + sn-glycerol 3-phosphate(2-) + choline  (intracellular)
   Genes: TPAMA_0257

5. CDP-diacylglycerol:sn-glycerol-3-phosphate 3-phosphatidyltransferase, EC 2.7.8.5
   H(+) + CMP + 3-(3-sn-phosphatidyl)-sn-glycerol 1-phosphate <=> a CDP-diacylglycerol + sn-glycerol 3-phosphate(2-)  (intracellular)
   Genes: TPAMA_0256 or TPAMA_0730

6. CTP:phosphatidate cytidyltransferase, EC 2.7.7.41
   H(+) + diphosphate(3-) + a CDP-diacylglycerol <=> H(+) + a 1,2-diacylglycerol-3-phosphate + CTP(3-)  (intracellular)
   Genes: TPAMA_0602

7. acyl-CoA:1-acyl-sn-glycerol-3-phosphate 2-O-acyltransferase, EC 2.3.1.51
   a 1,2-diacylglycerol-3-phosphate + CoA <=> 1-acyl-sn-glycerol 3-phosphate + acyl-CoA  (intracellular)
   Genes: TPAMA_0361

Genes: TPAMA_0257, TPAMA_0361, TPAMA_1009, TPAMA_0602, TPAMA_0256, TPAMA_0730

Subsystem: Glycerophospholipid metabolism